# Cardiolipin Biosynthesis CL(18:0/14:0/18:4(6Z,9Z,12Z,15Z)/22:6(4Z,7Z,10Z,13Z,16Z,19Z)) (SMP0289299)

Organism: Mus musculus
Category: Metabolite Pathway / Metabolic

## Summary
Cardiolipin (CL) is an important component of the inner mitochondrial membrane where it constitutes about 20% of the total lipid composition. It is essential for the optimal function of numerous enzymes that are involved in mitochondrial energy metabolism (Wikipedia). Cardiolipin biosynthesis occurs mainly in the mitochondria, but there also exists an alternative synthesis route for CDP-diacylglycerol that takes place in the endoplasmic reticulum. This second route may supplement this pathway. All membrane-localized enzymes are coloured dark green in the image. First, dihydroxyacetone phosphate (or glycerone phosphate) from glycolysis is used by the cytosolic enzyme glycerol-3-phosphate dehydrogenase [NAD(+)] to synthesize sn-glycerol 3-phosphate. Second, the mitochondrial outer membrane enzyme glycerol-3-phosphate acyltransferase esterifies an acyl-group to the sn-1 position of sn-glycerol 3-phosphate to form 1-acyl-sn-glycerol 3-phosphate (lysophosphatidic acid or LPA). Third, the enzyme 1-acyl-sn-glycerol-3-phosphate acyltransferase converts LPA into phosphatidic acid (PA or 1,2-diacyl-sn-glycerol 3-phosphate) by esterifying an acyl-group to the sn-2 position of the glycerol backbone. PA is then transferred to the inner mitochondrial membrane to continue cardiolipin synthesis. Fourth, magnesium-dependent phosphatidate cytidylyltransferase catalyzes the conversion of PA into CDP-diacylglycerol. Fifth, CDP-diacylglycerol--glycerol-3-phosphate 3-phosphatidyltransferase synthesizes phosphatidylglycerophosphate (PGP). Sixth, phosphatidylglycerophosphatase and protein-tyrosine phosphatase dephosphorylates PGP to form phosphatidylglycerol (PG). Last, cardiolipin synthase catalyzes the synthesis of cardiolipin by transferring a phosphatidyl group from a second CDP-diacylglycerol to PG. It requires a divalent metal cation cofactor.

## References
PMID 3027100, PMID 3755721, PMID 3015943, PMID 1721057, PMID 16682971, PMID 16141072